# Starch and sucrose metabolism - Achromobacter sp. PD1
KEGG pathway acpd00500
Organism: Achromobacter sp. PD1 (Prokaryotes > Bacteria > Betaproteobacteria > Achromobacter)
Genes are placed on KEGG's reference pathway by orthology. The organism may not use every step.
Only part of this genome's gene assignments is listed here.
Class: Metabolism > Carbohydrate metabolism

Reactions:
- D-Glucose 1-phosphate => UDP-glucose. UTP + D-Glucose 1-phosphate <=> Diphosphate + UDP-glucose (R00289, EC 2.7.7.9). Catalysed by UTP--glucose-1-phosphate uridylyltransferase: galU (ACM1PE_01345).
- Starch => D-Glucose 1-phosphate. Starch + Orthophosphate <=> Amylose + D-Glucose 1-phosphate (R02111, EC 2.4.1.1). Catalysed by 4-alpha-glucanotransferase: malQ (ACM1PE_11955).
- Maltose => D-Glucose + Amylose. Amylose + n D-Glucose <=> n Maltose (R05196, EC 2.4.1.25). Catalysed by 4-alpha-glucanotransferase: malQ.
